ROS detoxification in Bacteroides fragilis 638R
Subsystem of AGORA 1.03 Bacteroides fragilis 638R, a genome-scale metabolic model of Bacteroides fragilis 638R. It holds 3 reactions and 7 genes.

- 2 proton + 2 superoxide => Hydrogen peroxide + O2 in the cytosol. Superoxide Dismutase (EC 1.15.1.1), encoded by 862962.26.peg.2618.
- Hydrogen peroxide + Reduced thioredoxin => 2 Water + Oxidized thioredoxin in the cytosol. hydrogen peroxide reductase (thioredoxin) (EC 1.11.1.15, 1.11.1.16), encoded by 862962.26.peg.3117 or 862962.26.peg.1308 or 862962.26.peg.2339 or 862962.26.peg.2777 or 862962.26.peg.709.
- 2 Hydrogen peroxide => 2 Water + O2 in the cytosol. Hydrogen-Peroxide:Hydrogen-Peroxide Oxidoreductase Ec:1.11.1.6, encoded by 862962.26.peg.1278.